A KEGG organism pathway
Organism: Chlamydia muridarum Nigg3 (Prokaryotes > Bacteria > Chlamydiota > Chlamydia)
Derived from the reference map by orthology, which does not show that the pathway is active here.

Reactions:
Glycine => L-Serine. 5,10-Methylenetetrahydrofolate + Glycine + H2O <=> Tetrahydrofolate + L-Serine (R00945, EC 2.1.2.1). Catalysed by glycine hydroxymethyltransferase: DNC_03620.
Glycine => Ammonia. Glycine + Tetrahydrofolate + NAD+ <=> 5,10-Methylenetetrahydrofolate + Ammonia + CO2 + NADH + H+ (R01221, EC 1.4.1.27). Catalysed by dihydrolipoyl dehydrogenase: DNC_04300; glycine cleavage system H protein: DNC_02810.
(S)-Malate <=> Oxaloacetate. (S)-Malate + NAD+ <=> Oxaloacetate + NADH + H+ (R00342, EC 1.1.1.37). Catalysed by malate dehydrogenase: DNC_03320.

The pathway described above: Glyoxylate and dicarboxylate metabolism - Chlamydia muridarum Nigg3
KEGG pathway cmx00630
Class: Metabolism > Carbohydrate metabolism
